One subsystem of CP020100 (sDiegoMart/coralme), a genome-scale metabolic model of an organism or community that the file does not name: 17 reactions and 12 genes.
The model file names no subsystems; reactions are grouped by the subsystem or pathway that their identifiers have in BiGG, VMH, KEGG or MetaCyc, so a group may be only a fragment of its pathway.

reaction | equation | compartment | EC | gene rule | PMID
3-hydroxyisobutyryl-CoA hydrolase | H2O + (S)-3-Hydroxyisobutyryl-CoA -> H+ + CoA + 3-Hydroxy-2-methylpropanoate | cytosol | 3.1.2.4 | - | -
Acetolactate synthase | H+ + 2 Pyruvate -> CO2 + (S)-2-Acetolactate | cytosol | 2.2.1.6 | G_PA14_62150 and G_PA14_62160 | -
Ketol-acid reductoisomerase (2,3-dihydroxy-3-methylbutanoate) | NADP+ + (R)-2,3-Dihydroxy-3-methylbutanoate <-> H+ + NADPH + (S)-2-Acetolactate | cytosol | 1.1.1.383, 1.1.1.86 | G_PA14_62130 | -
Acyl CoA dehydrogenase  isobutyryl CoA | O2 + 2 Isobutyryl-CoA -> 2 H2O + 2 2-Methylprop-2-enoyl-CoA | cytosol | 1.3.99.2 | G_PA14_31540 | -
Dihydroxy-acid dehydratase (2,3-dihydroxy-3-methylbutanoate) | (R)-2,3-Dihydroxy-3-methylbutanoate -> H2O + 3-Methyl-2-oxobutanoate | cytosol | 4.2.1.9 | G_PA14_04630 | -
2-isopropylmalate synthase | H2O + 3-Methyl-2-oxobutanoate + Acetyl-CoA -> H+ + CoA + 3-Carboxy-3-hydroxy-4-methylpentanoate | cytosol | 2.3.3.13 | G_PA14_15030 | -
2-isopropylmalate hydratase | H2O + 2-Isopropylmaleate <-> 3-Carboxy-3-hydroxy-4-methylpentanoate | cytosol | 4.2.1.33, 4.2.1.35 | G_PA14_23750 and G_PA14_23760 | -
Valine transaminase | 2-Oxoglutarate + L-Valine <-> L-Glutamate + 3-Methyl-2-oxobutanoate | cytosol | 2.6.1.42, 2.6.1.6 | G_PA14_66260 | -
Isoleucine transaminase | 2-Oxoglutarate + L-Isoleucine <-> L-Glutamate + (S)-3-Methyl-2-oxopentanoate | cytosol | 2.6.1.42 | G_PA14_66260 | -
Leucine transaminase (irreversible) | L-Glutamate + 4-Methyl-2-oxopentanoate -> 2-Oxoglutarate + L-Leucine | cytosol | 2.6.1.42, 2.6.1.6, 2.6.1.67 | G_PA14_66260 | -
3-isopropylmalate dehydrogenase | NAD+ + 3-Carboxy-2-hydroxy-4-methylpentanoate -> H+ + NADH + 3-Carboxy-4-methyl-2-oxopentanoate | cytosol | 1.1.1.85 | G_PA14_23790 | -
2-Oxo-4-methyl-3-carboxypentanoate decarboxylation | H+ + 3-Carboxy-4-methyl-2-oxopentanoate -> CO2 + 4-Methyl-2-oxopentanoate | cytosol | 1.1.1.85 | G_PA_s0001 | -
3-isopropylmalate dehydratase | 3-Carboxy-2-hydroxy-4-methylpentanoate <-> H2O + 2-Isopropylmaleate | cytosol | 4.2.1.33, 4.2.1.35 | G_PA14_23750 and G_PA14_23760 | -
L-threonine deaminase | L-Threonine -> Ammonium + 2-Oxobutanoate | cytosol | 4.3.1.19 | G_PA14_04320 or G_PA14_04320 | -
2-aceto-2-hydroxybutanoate synthase | H+ + Pyruvate + 2-Oxobutanoate -> CO2 + (S)-2-Aceto-2-hydroxybutanoate | cytosol | 2.2.1.6 | G_PA14_62150 and G_PA14_62160 | -
Ketol-acid reductoisomerase (2-Acetolactate) | H+ + NADPH + (S)-2-Aceto-2-hydroxybutanoate <-> NADP+ + (R)-2,3-Dihydroxy-3-methylpentanoate | cytosol | 1.1.1.86 | G_PA14_62130 | -
Dihydroxy-acid dehydratase (2,3-dihydroxy-3-methylpentanoate) | (R)-2,3-Dihydroxy-3-methylpentanoate -> H2O + (S)-3-Methyl-2-oxopentanoate | cytosol | 4.2.1.9, 4.2.1.96 | G_PA14_04630 | -

Subsystem: Valine, leucine, and isoleucine metabolism